Valine, leucine, and isoleucine metabolism in Escherichia coli STEC 7v
Subsystem of AGORA2 Escherichia coli STEC 7v, a genome-scale metabolic model of Escherichia coli STEC 7v, version 2.01. It holds 29 reactions and 29 genes.

reaction | equation | compartment | EC | gene rule | PMID
acyl-CoA dehydrogenase (Isobutiryl-CoA) | 2 isobutyryl-CoA(4-) + O2 => 2 2-Methylprop-2-enoyl-CoA + 2 H2O | cytosol | 1.3.8.1 | ECSTEC7V_RS01475 | -
dihydroxy-acid dehydratase (2,3-dihydroxy-3-methylbutanoate) | (R)-2,3-Dihydroxy-3-methylbutanoate => 3-methyl-2-oxobutanoate + H2O | cytosol | 4.2.1.9 | 754082.3.4347.peg | -
3-methyl-2-oxobutanoate synthase | 3-Carboxy-3-hydroxy-4-methylpentanoate + CoA + H+ <=> 3-methyl-2-oxobutanoate + Acetyl-CoA + H2O | cytosol | 2.3.3.13, 4.1.3.12 | 754082.3.111.peg | -
Valine Transaminase | 2-Oxoglutarate + L-valine <=> 3-methyl-2-oxobutanoate + L-glutamate | cytosol | 2.6.1.42, 2.6.1.6 | 754082.3.4346_18.peg | -
Valine-pyruvate aminotransferase, reversible | Pyruvate + L-valine <=> 3-methyl-2-oxobutanoate + L-alanine | cytosol | 2.6.1.66 | 754082.3.4106.peg | -
Isoleucine Transaminase | 2-Oxoglutarate + L-isoleucine <=> 3-methyl-2-oxopentanoate + L-glutamate | cytosol | 2.6.1.42 | 754082.3.4346_18.peg | -
2-oxoisovalerate dehydrogenase (acylating; 3-methyl-2-oxopentanoate) | 3-methyl-2-oxopentanoate + CoA + NAD+ => 2-methylbutanoyl-CoA(4-) + CO2 + NADH | cytosol | 1.2.1.25 | - | -
(S)-2-methylbutanoyl-CoA:oxygen 2,3-oxidoreductase | 2 2-methylbutanoyl-CoA(4-) + O2 => 2 2-methylcrotonoyl-CoA(4-) + 2 H2O | cytosol | 1.3.8.1 | ECSTEC7V_RS01475 | -
Leucine Transaminase | 2-Oxoglutarate + L-leucine <=> 4-methyl-2-oxopentanoate + L-glutamate | cytosol | 2.6.1.42, 2.6.1.6, 2.6.1.67 | 754082.3.4346_18.peg | -
2-oxoisovalerate dehydrogenase (acylating; 4-methyl-2-oxopentaoate) | 4-methyl-2-oxopentanoate + CoA + NAD+ <=> CO2 + Isovaleryl-CoA + NADH | cytosol | 1.2.1.25 | - | -
3 hydroxyisobutyrate dehydrogenase | 3-hydroxy-2-methylpropanoate + NAD+ => 2-methyl-3-oxopropanoate + H+ + NADH | cytosol | 1.1.1.31 | ECSTEC7V_RS22770 or ECSTEC7V_RS13995 | -
(2R,3S)-3-methylmalate:NAD+ oxidoreductase | D-erythro-3-Methylmalate + NAD+ => 2-Oxobutanoate + CO2 + NADH | cytosol | - | 754082.3.110.peg | -
(S)-2-Aceto-2-hydroxybutanoate pyruvate-lyase (carboxylating) | 2-Oxobutanoate + Hydroxy ethyl Thiamin diphosphate <=> (S)-2-Aceto-2-hydroxybutanoate + Thiamine diphosphate | cytosol | 2.2.1.6 | 754082.3.114_6.peg or 754082.3.115_7.peg or 754082.3.4242_7.peg or 754082.3.4243_6.peg or 754082.3.4344_6.peg or 754082.3.4345_7.peg | -
(S)-2-Aceto-2-hydroxybutanoate isomerase | (S)-2-Aceto-2-hydroxybutanoate <=> (R)-3-Hydroxy-3-methyl-2-oxopentanoate | cytosol | 1.1.1.86, 5.4.99.3 | ECSTEC7V_RS22360 | -
(R)-2,3-Dihydroxy-3-methylpentanoate:NADP+ oxidoreductase | (R)-2,3-Dihydroxy-3-methylpentanoate + NADP+ <=> (R)-3-Hydroxy-3-methyl-2-oxopentanoate + H+ + NADPH | cytosol | 1.1.1.86 | ECSTEC7V_RS22360 | -
ketol-acid reductoisomerase (2-Acetolactate) | (S)-2-Aceto-2-hydroxybutanoate + H+ + NADPH <=> (R)-2,3-Dihydroxy-3-methylpentanoate + NADP+ | cytosol | 1.1.1.86 | 754082.3.4350.peg | -
Dihydroxy-acid dehydratase (2,3-dihydroxy-3-methylpentanoate) | (R)-2,3-Dihydroxy-3-methylpentanoate => 3-methyl-2-oxopentanoate + H2O | cytosol | 4.2.1.9 | 754082.3.4347.peg | -
pyruvatethiamin diphosphate acetaldehydetransferase | H+ + Pyruvate + Thiamine diphosphate => CO2 + Hydroxy ethyl Thiamin diphosphate | cytosol | 2.2.1.6 | ((ECSTEC7V_RS00530 or ECSTEC7V_RS21755 or ECSTEC7V_RS22335) and (ECSTEC7V_RS21760 or ECSTEC7V_RS22330 or ECSTEC7V_RS00525)) or ECSTEC7V_RS00710 | -
2-Acetolactate pyruvate-lyase (carboxylating) | (S)-2-Acetolactate + Thiamine diphosphate <=> Hydroxy ethyl Thiamin diphosphate + Pyruvate | cytosol | 2.2.1.6 | 754082.3.114_6.peg or 754082.3.115_7.peg or 754082.3.4242_7.peg or 754082.3.4243_6.peg or 754082.3.4344_6.peg or 754082.3.4345_7.peg | -
Lipoamide synthase | S-Acetyldihydrolipoamide + Thiamine diphosphate => Hydroxy ethyl Thiamin diphosphate + lipoamide | cytosol | 1.2.4.1 | ECSTEC7V_RS00710 | -
3-isopropylmalate dehydrogenase (EC 1.1.1.85) | 3-Carboxy-2-hydroxy-4-methylpentanoate + NAD+ <=> 3-Carboxy-4-methyl-2-oxopentanoate + H+ + NADH | cytosol | 1.1.1.85 | 754082.3.110.peg | -
2-Oxo-4-methyl-3-carboxypentanoate decarboxylation | 3-Carboxy-4-methyl-2-oxopentanoate + H+ => 4-methyl-2-oxopentanoate + CO2 | cytosol | 1.1.1.85 | - | -
3-isopropylmalate dehydratase | 3-Carboxy-2-hydroxy-4-methylpentanoate <=> 2-Isopropylmaleate + H2O | cytosol | 4.2.1.33 | 754082.3.108_16.peg or 754082.3.109_15.peg | -
2-isopropylmalate hydratase | 2-Isopropylmaleate + H2O <=> 3-Carboxy-3-hydroxy-4-methylpentanoate | cytosol | 4.2.1.33 | 754082.3.108_16.peg or 754082.3.109_15.peg | -
ketol-acid reductoisomerase (2,3-dihydroxy-3-methylbutanoate) | (R)-2,3-Dihydroxy-3-methylbutanoate + NADP+ <=> (S)-2-Acetolactate + H+ + NADPH | cytosol | 1.1.1.86 | 754082.3.4350.peg | -
(S)-2-Acetolactate isomerase | (S)-2-Acetolactate <=> 2-Oxo-3-hydroxyisovalerate | cytosol | 5.4.99.3, 1.1.1.86 | 754082.3.4350.peg | -
ketol-acid reductoisomerase (2,3-dihydroxy-3-methylbutanoate) | (R)-2,3-Dihydroxy-3-methylbutanoate + NADP+ <=> 2-Oxo-3-hydroxyisovalerate + H+ + NADPH | cytosol | 1.1.1.86 | 754082.3.4350.peg | -
2-Methylacetyl-CoA thiolase | 2-methylacetoacetyl-CoA(4-) + CoA => Acetyl-CoA + Propanoyl-CoA | cytosol | 2.3.1.16 | ECSTEC7V_RS22765 or ECSTEC7V_RS14000 or ECSTEC7V_RS13420 | -
Methylmalonyl Coenzyme A Decarboxylase | H+ + (S)-methylmalonyl-CoA(5-) => CO2 + Propanoyl-CoA | cytosol | 4.1.1.9 | ECSTEC7V_RS17710 | -